One subsystem of . (ModelSEED/MicrobiomeNotebooks), a genome-scale metabolic model of [Ruminococcus] torques ATCC 27756: 20 reactions and 15 genes.
The model file names no subsystems; reactions are grouped by the subsystem or pathway that their identifiers have in BiGG, VMH, KEGG or MetaCyc, so a group may be only a fragment of its pathway.

1. acetyl-CoA:L-serine O-acetyltransferase, EC 2.3.1.30
   Acetyl-CoA + L-Serine => CoA + O-Acetyl-L-serine  (cytosol)
   Genes: JBCLGH_07190

2. O3-acetyl-L-serine:hydrogen-sulfide 2-amino-2-carboxyethyltransferase, EC 2.5.1.47, 2.5.1.65
   H2S + O-Acetyl-L-serine => Acetate + L-Cysteine  (cytosol)
   Genes: JBCLGH_07560

3. O-Acetyl-L-homoserine succinate-lyase (adding cysteine), EC 2.5.1.48
   L-Cysteine + O-Acetyl-L-homoserine <=> Acetate + H+ + Cystathionine  (cytosol)
   Genes: JBCLGH_05890

4. L-Cysteine:2-oxoglutarate aminotransferase, EC 2.6.1.1, 2.6.1.3
   2-Oxoglutarate + L-Cysteine <=> L-Glutamate + Mercaptopyruvate  (cytosol)
   Genes: JBCLGH_01205 or JBCLGH_07085 or JBCLGH_07140 or JBCLGH_07470

5. L-Cysteate:2-oxoglutarate aminotransferase, EC 2.6.1.1
   2-Oxoglutarate + L-Cysteate <=> L-Glutamate + 3-Sulfopyruvate  (cytosol)
   Genes: JBCLGH_01205 or JBCLGH_07085 or JBCLGH_07140 or JBCLGH_07470

6. O-Succinyl-L-homoserine succinate-lyase (adding cysteine), EC 2.5.1.48, 4.2.99.9
   L-Cysteine + O-Succinyl-L-homoserine => Succinate + H+ + (2R)-2-azaniumyl-4-{[(2R)-2-azaniumyl-2-carboxylatoethyl]sulfanyl}butanoate  (cytosol)
   Genes: JBCLGH_05890 or JBCLGH_07025 or JBCLGH_07565

7. RXN-721
   L-Cysteine + O-Acetyl-L-homoserine => Acetate + H+ + (2R)-2-azaniumyl-4-{[(2R)-2-azaniumyl-2-carboxylatoethyl]sulfanyl}butanoate  (cytosol)
   Genes: JBCLGH_05890

8. O-acetyl-L-homoserine acetate-lyase (L-homocysteine forming)
   H2S2O3 + O-Acetyl-L-homoserine + trdrd => Acetate + H+ + Sulfite + Homocysteine + trdox  (cytosol)
   Genes: JBCLGH_07025 or JBCLGH_07565

9. 5-Methyltetrahydrofolate:L-homocysteine S-methyltransferase, EC 2.1.1.13
   Homocysteine + 5-Methyltetrahydrofolate <=> L-Methionine + Tetrahydrofolate  (cytosol)
   Genes: JBCLGH_06755 or JBCLGH_06760

10. ATP:L-methionine S-adenosyltransferase, EC 2.5.1.6
   H2O + ATP + L-Methionine => Phosphate + PPi + S-Adenosyl-L-methionine + H+  (cytosol)
   Genes: JBCLGH_11455

11. S-adenosyl-L-methionine carboxy-lyase [(5-deoxy-5-adenosyl)(3-aminopropyl)methylsulfonium-forming], EC 4.1.1.50
   S-Adenosyl-L-methionine + H+ => CO2 + S-Adenosylmethioninamine  (cytosol)

12. S-Adenosylmethioninamine:putrescine 3-aminopropyltransferase, EC 2.5.1.16
   S-Adenosylmethioninamine + Putrescine => H+ + 5-Methylthioadenosine + Spermidine  (cytosol)

13. Methylthioadenosine methylthioribohydrolase, EC 3.2.2.16, 3.2.2.9
   H2O + 5-Methylthioadenosine <=> Adenine + 5-Methylthio-D-ribose  (cytosol)
   Genes: JBCLGH_05295 and JBCLGH_05295

14. S-Adenosyl-L-homocysteine homocysteinylribohydrolase, EC 3.2.2.9
   H2O + S-Adenosyl-homocysteine <=> Adenine + S-Ribosylhomocysteine  (cytosol)
   Genes: JBCLGH_05295

15. S-(5-deoxy-D-ribos-5-yl)-L-homocysteine homocysteine-lyase[(4S)-4,5-dihydroxypentan-2,3-dione-forming], EC 4.4.1.21
   S-Ribosylhomocysteine => Homocysteine + N-(3-Oxododecanoyl)homoserine lactone  (cytosol)
   Genes: JBCLGH_05075

16. S-adenosyl-L-methionine methylthioadenosine-lyase (1-aminocyclopropane-1-carboxylate-forming), EC 4.4.1.14
   H+ + 5-Methylthioadenosine + 1-Aminocyclopropane-1-carboxylate => S-Adenosyl-L-methionine  (cytosol)

17. O-acetyl-L-homoserine:hydrogen sulfide S-(3-amino-3-carboxypropyl)transferase, EC 2.5.1.49, 4.2.99.10
   H2S + O-Acetyl-L-homoserine => Acetate + Homocysteine  (cytosol)
   Genes: JBCLGH_07025 or JBCLGH_07565

18. Succinyl-CoA:L-homoserine O-succinyltransferase, EC 2.3.1.46
   Succinyl-CoA + L-Homoserine => CoA + O-Succinyl-L-homoserine  (cytosol)
   Genes: JBCLGH_07095

19. O4-succinyl-L-homoserine:hydrogen sulfide S-(3-amino-3-carboxypropyl)transferase, EC 2.5.1.-, 2.5.1.48
   H2S + O-Succinyl-L-homoserine => Succinate + Homocysteine  (cytosol)
   Genes: JBCLGH_05890 or JBCLGH_07025 or JBCLGH_07565

20. O-Succinyl-L-homoserine succinate-lyase (deaminating; 2-oxobutanoate-forming), EC 2.5.1.48, 4.3.1.-
   H2O + O-Succinyl-L-homoserine => NH3 + Succinate + H+ + 2-Oxobutyrate  (cytosol)
   Genes: JBCLGH_05890

Genes: JBCLGH_07190, JBCLGH_05295, JBCLGH_07560, JBCLGH_05890, JBCLGH_07025, JBCLGH_07565, JBCLGH_11455, JBCLGH_01205, JBCLGH_07085, JBCLGH_07140, JBCLGH_07470, JBCLGH_06755, JBCLGH_06760, JBCLGH_07095, JBCLGH_05075

Subsystem: Cysteine and methionine metabolism